Reactions with no subsystem in Escherichia coli str. K-12 substr. MG1655 (part 28 of 33)
Subsystem of iML1515_TGECKO (SchubertP/DeleteriousGenes), a genome-scale metabolic model of Escherichia coli str. K-12 substr. MG1655. It holds 7020 reactions and 1496 genes.

5263. log reactant concentration of M_octa_p
   5.70801 ∆rG' for R_OCTAtex -> 5.70801 ∆rG' for R_FACOAL80t2pp  (cytosol)

5264. log reactant concentration of M_lac__D_p
   5.70801 ∆rG' for R_D_LACtex -> 5.70801 ∆rG' for R_D_LACt2pp  (cytosol)

5265. log reactant concentration of M_dgmp_p
   5.70801 ∆rG' for R_DGMPtex -> 5.70801 ∆rG' for R_NTD8pp  (cytosol)

5266. log reactant concentration of M_dgsn_p
   5.70801 ∆rG' for R_NTD8pp + 5.70801 ∆rG' for R_DGSNtex -> 5.70801 ∆rG' for R_DGSNt2pp  (cytosol)

5267. log reactant concentration of M_dgsn_c
   5.70801 ∆rG' for R_DGSNt2pp + 5.70801 ∆rG' for R_NTD8 -> 5.70801 ∆rG' for R_PUNP4  (cytosol)

5268. log reactant concentration of M_frulys_p
   5.70801 ∆rG' for R_FRULYStex -> 5.70801 ∆rG' for R_FRULYSt2pp  (cytosol)

5269. log reactant concentration of M_frulys_c
   5.70801 ∆rG' for R_FRULYSE + 5.70801 ∆rG' for R_FRULYSt2pp -> 5.70801 ∆rG' for R_FRULYSK  (cytosol)

5270. log reactant concentration of M_frulysp_c
   5.70801 ∆rG' for R_FRULYSK -> 5.70801 ∆rG' for R_FRULYSDG  (cytosol)

5271. log reactant concentration of M_malt_p
   5.70801 ∆rG' for R_MALTtexi -> 5.70801 ∆rG' for R_MALTabcpp + 5.70801 ∆rG' for R_MALTptspp  (cytosol)

5272. log reactant concentration of M_crn_p
   5.70801 ∆rG' for R_CRNtex -> 5.70801 ∆rG' for R_CRNt7pp + 5.70801 ∆rG' for R_CRNt8pp + 5.70801 ∆rG' for R_CRNt2rpp + 5.70801 ∆rG' for R_CRNabcpp  (cytosol)

5273. log reactant concentration of M_crn_c
   5.70801 ∆rG' for R_CRNt7pp + 5.70801 ∆rG' for R_CRNt8pp + 5.70801 ∆rG' for R_CRNt2rpp + 5.70801 ∆rG' for R_CRNabcpp -> 5.70801 ∆rG' for R_CRNBTCT + 5.70801 ∆rG' for R_CRNCAL2  (cytosol)

5274. log reactant concentration of M_gbbtn_c
   5.70801 ∆rG' for R_CRNBTCT -> 5.70801 ∆rG' for R_CRNt7pp  (cytosol)

5275. log reactant concentration of M_gbbtn_p
   5.70801 ∆rG' for R_GBBTNtex + 5.70801 ∆rG' for R_CRNt7pp ->  (cytosol)

5276. log reactant concentration of M_crn__D_p
   5.70801 ∆rG' for R_CRNt8pp + 5.70801 ∆rG' for R_CRNDtex -> 5.70801 ∆rG' for R_CRNDt2rpp + 5.70801 ∆rG' for R_CRNDabcpp  (cytosol)

5277. log reactant concentration of M_crn__D_c
   5.70801 ∆rG' for R_CRNDt2rpp + 5.70801 ∆rG' for R_CRNDabcpp -> 5.70801 ∆rG' for R_CRNt8pp + 5.70801 ∆rG' for R_CRNDCAL2  (cytosol)

5278. log reactant concentration of M_glc__D_e
   -> 5.70801 ∆rG' for R_GLCtex_copy1 + 5.70801 ∆rG' for R_GLCtex_copy2  (cytosol)

5279. log reactant concentration of M_fru_p
   5.70801 ∆rG' for R_FRUtex -> 5.70801 ∆rG' for R_FRUptspp + 5.70801 ∆rG' for R_FRUpts2pp  (cytosol)

5280. log reactant concentration of M_fuc__L_p
   5.70801 ∆rG' for R_FUCtex -> 5.70801 ∆rG' for R_FUCtpp  (cytosol)

5281. log reactant concentration of M_fuc__L_c
   5.70801 ∆rG' for R_FUCtpp -> 5.70801 ∆rG' for R_FCI  (cytosol)

5282. log reactant concentration of M_fcl__L_c
   5.70801 ∆rG' for R_FCI -> 5.70801 ∆rG' for R_FCLK  (cytosol)

5283. log reactant concentration of M_fc1p_c
   5.70801 ∆rG' for R_FCLK -> 5.70801 ∆rG' for R_FCLPA  (cytosol)

5284. log reactant concentration of M_csn_p
   5.70801 ∆rG' for R_CSNtex -> 5.70801 ∆rG' for R_CSNt2pp  (cytosol)

5285. log reactant concentration of M_cynt_p
   5.70801 ∆rG' for R_CYNTtex -> 5.70801 ∆rG' for R_CYNTt2pp  (cytosol)

5286. log reactant concentration of M_cynt_c
   5.70801 ∆rG' for R_CYNTt2pp -> 5.70801 ∆rG' for R_CYNTAH  (cytosol)

5287. log reactant concentration of M_sbt__D_p
   5.70801 ∆rG' for R_SBTtex -> 5.70801 ∆rG' for R_SBTptspp  (cytosol)

5288. log reactant concentration of M_rmn_p
   5.70801 ∆rG' for R_RMNtex -> 5.70801 ∆rG' for R_RMNtpp  (cytosol)

5289. log reactant concentration of M_rmn_c
   5.70801 ∆rG' for R_RMNtpp -> 5.70801 ∆rG' for R_RMI  (cytosol)

5290. log reactant concentration of M_rml_c
   5.70801 ∆rG' for R_RMI -> 5.70801 ∆rG' for R_RMK  (cytosol)

5291. log reactant concentration of M_rml1p_c
   5.70801 ∆rG' for R_RMK -> 5.70801 ∆rG' for R_RMPA  (cytosol)

5292. log reactant concentration of M_malttr_p
   5.70801 ∆rG' for R_MALTTRtexi -> 5.70801 ∆rG' for R_MALTTRabcpp  (cytosol)

5293. log reactant concentration of M_maltttr_p
   5.70801 ∆rG' for R_MALTTTRtexi -> 5.70801 ∆rG' for R_MALTTTRabcpp  (cytosol)

5294. log reactant concentration of M_maltpt_p
   5.70801 ∆rG' for R_MALTPTtexi -> 5.70801 ∆rG' for R_MALTPTabcpp  (cytosol)

5295. log reactant concentration of M_lyx__L_p
   5.70801 ∆rG' for R_LYXtex -> 5.70801 ∆rG' for R_LYXt2pp  (cytosol)

5296. log reactant concentration of M_lyx__L_c
   5.70801 ∆rG' for R_LYXt2pp -> 5.70801 ∆rG' for R_LYXI  (cytosol)

5297. log reactant concentration of M_man_p
   5.70801 ∆rG' for R_MANtex -> 5.70801 ∆rG' for R_MANptspp  (cytosol)

5298. log reactant concentration of M_man6p_p
   5.70801 ∆rG' for R_MAN6Ptex -> 5.70801 ∆rG' for R_MAN6Pt6_2pp  (cytosol)

5299. log reactant concentration of M_butso3_p
   5.70801 ∆rG' for R_BUTSO3tex -> 5.70801 ∆rG' for R_BUTSO3abcpp  (cytosol)

5300. log reactant concentration of M_butso3_c
   5.70801 ∆rG' for R_BUTSO3abcpp -> 5.70801 ∆rG' for R_FDMO4  (cytosol)

5301. log reactant concentration of M_ethso3_p
   5.70801 ∆rG' for R_ETHSO3tex -> 5.70801 ∆rG' for R_ETHSO3abcpp  (cytosol)

5302. log reactant concentration of M_ethso3_c
   5.70801 ∆rG' for R_ETHSO3abcpp -> 5.70801 ∆rG' for R_FDMO3  (cytosol)

5303. log reactant concentration of M_feoxam_un_p
   5.70801 ∆rG' for R_FEOXAMUtpp -> 5.70801 ∆rG' for R_FEOXAMUtex  (cytosol)

5304. log reactant concentration of M_arbtn_p
   5.70801 ∆rG' for R_ARBTNtpp -> 5.70801 ∆rG' for R_ARBTNtex  (cytosol)

5305. log reactant concentration of M_but_p
   5.70801 ∆rG' for R_BUTtex -> 5.70801 ∆rG' for R_BUTt2rpp  (cytosol)

5306. log reactant concentration of M_23camp_p
   5.70801 ∆rG' for R_23CAMPtex -> 5.70801 ∆rG' for R_23PDE7pp  (cytosol)

5307. log reactant concentration of M_3amp_p
   5.70801 ∆rG' for R_3AMPtex + 5.70801 ∆rG' for R_23PDE7pp -> 5.70801 ∆rG' for R_3NTD7pp  (cytosol)

5308. log reactant concentration of M_adn_p
   5.70801 ∆rG' for R_NTD7pp + 5.70801 ∆rG' for R_ADNtex + 5.70801 ∆rG' for R_3NTD7pp -> 5.70801 ∆rG' for R_ADNt2pp_copy1 + 5.70801 ∆rG' for R_ADNt2pp_copy2  (cytosol)

5309. log reactant concentration of M_23ccmp_p
   5.70801 ∆rG' for R_23CCMPtex -> 5.70801 ∆rG' for R_23PDE4pp  (cytosol)

5310. log reactant concentration of M_3cmp_p
   5.70801 ∆rG' for R_3CMPtex + 5.70801 ∆rG' for R_23PDE4pp -> 5.70801 ∆rG' for R_3NTD4pp  (cytosol)

5311. log reactant concentration of M_cytd_p
   5.70801 ∆rG' for R_NTD4pp + 5.70801 ∆rG' for R_3NTD4pp + 5.70801 ∆rG' for R_CYTDtex -> 5.70801 ∆rG' for R_CYTDt2pp_copy1 + 5.70801 ∆rG' for R_CYTDt2pp_copy2  (cytosol)

5312. log reactant concentration of M_23cump_p
   5.70801 ∆rG' for R_23CUMPtex -> 5.70801 ∆rG' for R_23PDE2pp  (cytosol)

5313. log reactant concentration of M_3ump_p
   5.70801 ∆rG' for R_3UMPtex + 5.70801 ∆rG' for R_23PDE2pp -> 5.70801 ∆rG' for R_3NTD2pp  (cytosol)

5314. log reactant concentration of M_uri_p
   5.70801 ∆rG' for R_URItex + 5.70801 ∆rG' for R_NTD2pp + 5.70801 ∆rG' for R_3NTD2pp -> 5.70801 ∆rG' for R_URIt2pp_copy1 + 5.70801 ∆rG' for R_URIt2pp_copy2  (cytosol)

5315. log reactant concentration of M_23cgmp_p
   5.70801 ∆rG' for R_23CGMPtex -> 5.70801 ∆rG' for R_23PDE9pp  (cytosol)

5316. log reactant concentration of M_3gmp_p
   5.70801 ∆rG' for R_3GMPtex + 5.70801 ∆rG' for R_23PDE9pp -> 5.70801 ∆rG' for R_3NTD9pp  (cytosol)

5317. log reactant concentration of M_fe3hox_un_p
   5.70801 ∆rG' for R_FE3HOXUtex -> 5.70801 ∆rG' for R_FE3HOXUtpp  (cytosol)

5318. log reactant concentration of M_ptrc_p
   5.70801 ∆rG' for R_PTRCtex -> 5.70801 ∆rG' for R_PTRCt2pp + 5.70801 ∆rG' for R_PTRCabcpp + 5.70801 ∆rG' for R_PTRCORNt7pp  (cytosol)

5319. log reactant concentration of M_urea_p
   5.70801 ∆rG' for R_UREAtex -> 5.70801 ∆rG' for R_UREAtpp  (cytosol)

5320. log reactant concentration of M_sulfac_p
   5.70801 ∆rG' for R_SULFACtex -> 5.70801 ∆rG' for R_SULFACabcpp  (cytosol)

5321. log reactant concentration of M_sulfac_c
   5.70801 ∆rG' for R_SULFACabcpp -> 5.70801 ∆rG' for R_FDMO6  (cytosol)

5322. log reactant concentration of M_lipoate_p
   5.70801 ∆rG' for R_LIPOtex -> 5.70801 ∆rG' for R_LIPOt2pp  (cytosol)

5323. log reactant concentration of M_lipoate_c
   5.70801 ∆rG' for R_LIPOt2pp -> 5.70801 ∆rG' for R_LIPATPT  (cytosol)

5324. log reactant concentration of M_pppn_p
   5.70801 ∆rG' for R_PPPNtex -> 5.70801 ∆rG' for R_PPPNt2rpp  (cytosol)

5325. log reactant concentration of M_pppn_c
   5.70801 ∆rG' for R_PPPNt2rpp -> 5.70801 ∆rG' for R_PPPNDO  (cytosol)

5326. log reactant concentration of M_gal_bD_p
   5.70801 ∆rG' for R_GALBDtex -> 5.70801 ∆rG' for R_GALM2pp  (cytosol)

5327. log reactant concentration of M_gal_p
   5.70801 ∆rG' for R_GALtex + 5.70801 ∆rG' for R_GALM2pp + 5.70801 ∆rG' for R_LACZpp + 5.70801 ∆rG' for R_GAL1PPpp -> 5.70801 ∆rG' for R_GALt2pp + 5.70801 ∆rG' for R_GALabcpp  (cytosol)

5328. log reactant concentration of M_gal_c
   5.70801 ∆rG' for R_LACZ + 5.70801 ∆rG' for R_GALt2pp + 5.70801 ∆rG' for R_GALabcpp -> 5.70801 ∆rG' for R_GALKr  (cytosol)

5329. log reactant concentration of M_gal1p_c
   5.70801 ∆rG' for R_GALKr -> 5.70801 ∆rG' for R_UGLT  (cytosol)

5330. log reactant concentration of M_hdca_e
   -> 5.70801 ∆rG' for R_LIPAHT2ex + 5.70801 ∆rG' for R_LIPAHTex + 5.70801 ∆rG' for R_HDCAtexi  (cytosol)

5331. log reactant concentration of M_lipa_c
   -> 5.70801 ∆rG' for R_LIPAabcpp + 5.70801 ∆rG' for R_HEPT1  (cytosol)

5332. log reactant concentration of M_lipa_p
   5.70801 ∆rG' for R_LIPAabcpp -> 5.70801 ∆rG' for R_PETNT161pp + 5.70801 ∆rG' for R_LIPAabctex + 5.70801 ∆rG' for R_PETNT181pp  (cytosol)

5333. log reactant concentration of M_lipa_e
   5.70801 ∆rG' for R_LIPAabctex -> 5.70801 ∆rG' for R_LIPAHTex  (cytosol)

5334. log reactant concentration of M_ser__D_p
   5.70801 ∆rG' for R_DSERtex -> 5.70801 ∆rG' for R_DSERt2pp  (cytosol)

5335. log reactant concentration of M_ser__D_c
   5.70801 ∆rG' for R_DSERt2pp -> 5.70801 ∆rG' for R_SERD_D + 5.70801 ∆rG' for R_DSERDHr  (cytosol)

5336. log reactant concentration of M_n2o_p
   5.70801 ∆rG' for R_N2Otex -> 5.70801 ∆rG' for R_N2Otpp  (cytosol)

5337. log reactant concentration of M_dopa_p
   5.70801 ∆rG' for R_DOPAtex -> 5.70801 ∆rG' for R_42A12BOOXpp  (cytosol)

5338. log reactant concentration of M_tym_p
   5.70801 ∆rG' for R_TYMtex -> 5.70801 ∆rG' for R_TYROXDApp  (cytosol)

5339. log reactant concentration of M_peamn_p
   5.70801 ∆rG' for R_PEAMNtex -> 5.70801 ∆rG' for R_PEAMNOpp  (cytosol)

5340. log reactant concentration of M_udpglcur_p
   5.70801 ∆rG' for R_UDPGLCURtex -> 5.70801 ∆rG' for R_UGLCURPpp  (cytosol)

5341. log reactant concentration of M_glcur1p_p
   5.70801 ∆rG' for R_GLCUR1Ptex + 5.70801 ∆rG' for R_UGLCURPpp -> 5.70801 ∆rG' for R_GUR1PPpp  (cytosol)

5342. log reactant concentration of M_glcur_p
   5.70801 ∆rG' for R_GLCURtex + 5.70801 ∆rG' for R_GUR1PPpp -> 5.70801 ∆rG' for R_GLCURt2rpp  (cytosol)

5343. log reactant concentration of M_ump_p
   5.70801 ∆rG' for R_UDPGALPpp + 5.70801 ∆rG' for R_UACGAMPpp + 5.70801 ∆rG' for R_UACGALPpp + 5.70801 ∆rG' for R_UGLCURPpp + 5.70801 ∆rG' for R_UMPtex + 5.70801 ∆rG' for R_UDPGPpp -> 5.70801 ∆rG' for R_NTD2pp  (cytosol)

5344. log reactant concentration of M_udpgal_p
   5.70801 ∆rG' for R_UDPGALtex -> 5.70801 ∆rG' for R_UDPGALPpp  (cytosol)

5345. log reactant concentration of M_gal1p_p
   5.70801 ∆rG' for R_UDPGALPpp + 5.70801 ∆rG' for R_GAL1Ptex -> 5.70801 ∆rG' for R_GAL1PPpp  (cytosol)

5346. log reactant concentration of M_uacgam_p
   5.70801 ∆rG' for R_UACGAMtex -> 5.70801 ∆rG' for R_UACGAMPpp  (cytosol)

5347. log reactant concentration of M_acgam1p_p
   5.70801 ∆rG' for R_UACGAMPpp + 5.70801 ∆rG' for R_ACGAM1Ptex -> 5.70801 ∆rG' for R_ACGAM1PPpp  (cytosol)

5348. log reactant concentration of M_acgam_p
   5.70801 ∆rG' for R_ACGAtex + 5.70801 ∆rG' for R_ACGAM1PPpp -> 5.70801 ∆rG' for R_ACGAptspp  (cytosol)

5349. log reactant concentration of M_udpacgal_p
   5.70801 ∆rG' for R_UDPACGALtex -> 5.70801 ∆rG' for R_UACGALPpp  (cytosol)

5350. log reactant concentration of M_acgal1p_p
   5.70801 ∆rG' for R_ACGAL1Ptex + 5.70801 ∆rG' for R_UACGALPpp -> 5.70801 ∆rG' for R_ACGAL1PPpp  (cytosol)

5351. log reactant concentration of M_acgal_p
   5.70801 ∆rG' for R_ACGALtex + 5.70801 ∆rG' for R_ACGAL1PPpp ->  (cytosol)

5352. log reactant concentration of M_isetac_p
   5.70801 ∆rG' for R_ISETACtex -> 5.70801 ∆rG' for R_ISETACabcpp  (cytosol)

5353. log reactant concentration of M_isetac_c
   5.70801 ∆rG' for R_ISETACabcpp -> 5.70801 ∆rG' for R_FDMO  (cytosol)

5354. log reactant concentration of M_udpg_p
   5.70801 ∆rG' for R_UDPGtex -> 5.70801 ∆rG' for R_UDPGPpp  (cytosol)

5355. log reactant concentration of M_g1p_p
   5.70801 ∆rG' for R_G1Ptex + 5.70801 ∆rG' for R_UDPGPpp -> 5.70801 ∆rG' for R_G1PPpp  (cytosol)

5356. log reactant concentration of M_mso3_p
   5.70801 ∆rG' for R_MSO3tex -> 5.70801 ∆rG' for R_MSO3abcpp  (cytosol)

5357. log reactant concentration of M_mso3_c
   5.70801 ∆rG' for R_MSO3abcpp -> 5.70801 ∆rG' for R_FDMO2  (cytosol)

5358. log reactant concentration of M_fald_p
   5.70801 ∆rG' for R_FALDtex -> 5.70801 ∆rG' for R_FALDtpp  (cytosol)

5359. log reactant concentration of M_g3pc_p
   5.70801 ∆rG' for R_G3PCtex -> 5.70801 ∆rG' for R_GPDDA1pp + 5.70801 ∆rG' for R_G3PCabcpp  (cytosol)

5360. log reactant concentration of M_g3pc_c
   5.70801 ∆rG' for R_G3PCabcpp -> 5.70801 ∆rG' for R_GPDDA1  (cytosol)

5361. log reactant concentration of M_chol_c
   5.70801 ∆rG' for R_GPDDA1 + 5.70801 ∆rG' for R_CHLabcpp + 5.70801 ∆rG' for R_CHLt2pp -> 5.70801 ∆rG' for R_CHOLD + 5.70801 ∆rG' for R_CHLt3pp  (cytosol)

5362. log reactant concentration of M_chol_p
   5.70801 ∆rG' for R_GPDDA1pp + 5.70801 ∆rG' for R_CHLtex + 5.70801 ∆rG' for R_CHLt3pp -> 5.70801 ∆rG' for R_CHLabcpp + 5.70801 ∆rG' for R_CHLt2pp  (cytosol)

5363. log reactant concentration of M_g3pi_p
   5.70801 ∆rG' for R_G3PItex -> 5.70801 ∆rG' for R_GPDDA5pp + 5.70801 ∆rG' for R_G3PIabcpp  (cytosol)

5364. log reactant concentration of M_g3pi_c
   5.70801 ∆rG' for R_G3PIabcpp -> 5.70801 ∆rG' for R_GPDDA5  (cytosol)

5365. log reactant concentration of M_inost_c
   5.70801 ∆rG' for R_GPDDA5 + 5.70801 ∆rG' for R_MI1PP -> 5.70801 ∆rG' for R_INOSTO  (cytosol)

5366. log reactant concentration of M_g3ps_p
   5.70801 ∆rG' for R_G3PStex -> 5.70801 ∆rG' for R_GPDDA3pp + 5.70801 ∆rG' for R_G3PSabcpp  (cytosol)

5367. log reactant concentration of M_g3ps_c
   5.70801 ∆rG' for R_G3PSabcpp -> 5.70801 ∆rG' for R_GPDDA3  (cytosol)

5368. log reactant concentration of M_thrp_p
   5.70801 ∆rG' for R_THRPtex -> 5.70801 ∆rG' for R_PTHRpp  (cytosol)

5369. log reactant concentration of M_skm_p
   5.70801 ∆rG' for R_SKMtex -> 5.70801 ∆rG' for R_SKMt2pp  (cytosol)

5370. log reactant concentration of M_glyc2p_p
   5.70801 ∆rG' for R_GLYC2Ptex -> 5.70801 ∆rG' for R_G2PPpp + 5.70801 ∆rG' for R_GLYC2Pabcpp  (cytosol)

5371. log reactant concentration of M_glyc2p_c
   5.70801 ∆rG' for R_GLYC2Pabcpp -> 5.70801 ∆rG' for R_G2PP  (cytosol)

5372. log reactant concentration of M_pser__L_p
   5.70801 ∆rG' for R_PSERtex -> 5.70801 ∆rG' for R_PSP_Lpp  (cytosol)

5373. log reactant concentration of M_r5p_p
   5.70801 ∆rG' for R_R5Ptex -> 5.70801 ∆rG' for R_R5PPpp  (cytosol)

5374. log reactant concentration of M_rib__D_p
   5.70801 ∆rG' for R_R5PPpp + 5.70801 ∆rG' for R_RIBtex -> 5.70801 ∆rG' for R_RIBabcpp  (cytosol)

5375. log reactant concentration of M_tyrp_p
   5.70801 ∆rG' for R_TYRPtex -> 5.70801 ∆rG' for R_TYRPpp  (cytosol)

5376. log reactant concentration of M_tyr__L_p
   5.70801 ∆rG' for R_TYRtex + 5.70801 ∆rG' for R_TYRPpp + 5.70801 ∆rG' for R_TYRtipp -> 5.70801 ∆rG' for R_TYRt2rpp  (cytosol)

5377. log reactant concentration of M_tyr__L_c
   5.70801 ∆rG' for R_TYRt2rpp -> 5.70801 ∆rG' for R_TYRTA + 5.70801 ∆rG' for R_TYRtipp + 5.70801 ∆rG' for R_TYRL  (cytosol)

5378. log reactant concentration of M_cpgn_un_p
   5.70801 ∆rG' for R_CPGNUtpp -> 5.70801 ∆rG' for R_CPGNUtex  (cytosol)

5379. log reactant concentration of M_malthx_p
   5.70801 ∆rG' for R_MALTHXtexi -> 5.70801 ∆rG' for R_MALTHXabcpp  (cytosol)

5380. log reactant concentration of M_manglyc_p
   5.70801 ∆rG' for R_MANGLYCtex -> 5.70801 ∆rG' for R_MANGLYCptspp  (cytosol)

5381. log reactant concentration of M_met__D_p
   5.70801 ∆rG' for R_METDtex -> 5.70801 ∆rG' for R_METDabcpp  (cytosol)

5382. log reactant concentration of M_mnl_p
   5.70801 ∆rG' for R_MNLtex -> 5.70801 ∆rG' for R_MNLptspp  (cytosol)

5383. log reactant concentration of M_pro__L_p
   5.70801 ∆rG' for R_PROtex -> 5.70801 ∆rG' for R_PROabcpp + 5.70801 ∆rG' for R_PROt2rpp  (cytosol)

5384. log reactant concentration of M_g6p_p
   5.70801 ∆rG' for R_G6Ptex -> 5.70801 ∆rG' for R_G6Pt6_2pp  (cytosol)

5385. log reactant concentration of M_xmp_p
   5.70801 ∆rG' for R_XMPtex -> 5.70801 ∆rG' for R_NTD10pp  (cytosol)

5386. log reactant concentration of M_xtsn_p
   5.70801 ∆rG' for R_NTD10pp + 5.70801 ∆rG' for R_XTSNtex -> 5.70801 ∆rG' for R_XTSNt2rpp  (cytosol)

5387. log reactant concentration of M_dump_p
   5.70801 ∆rG' for R_DUMPtex -> 5.70801 ∆rG' for R_NTD1pp  (cytosol)

5388. log reactant concentration of M_duri_p
   5.70801 ∆rG' for R_DURItex + 5.70801 ∆rG' for R_NTD1pp -> 5.70801 ∆rG' for R_DURIt2pp  (cytosol)

5389. log reactant concentration of M_duri_c
   5.70801 ∆rG' for R_NTD1 + 5.70801 ∆rG' for R_DCYTD + 5.70801 ∆rG' for R_DURIt2pp -> 5.70801 ∆rG' for R_DURIPP + 5.70801 ∆rG' for R_DURIK1  (cytosol)

5390. log reactant concentration of M_dump_c
   5.70801 ∆rG' for R_DURIK1 + 5.70801 ∆rG' for R_DUTPDP -> 5.70801 ∆rG' for R_TMDS + 5.70801 ∆rG' for R_NTD1  (cytosol)

5391. log reactant concentration of M_dcmp_p
   5.70801 ∆rG' for R_DCMPtex -> 5.70801 ∆rG' for R_NTD3pp  (cytosol)

5392. log reactant concentration of M_dcyt_p
   5.70801 ∆rG' for R_NTD3pp + 5.70801 ∆rG' for R_DCYTtex -> 5.70801 ∆rG' for R_DCYTt2pp  (cytosol)

5393. log reactant concentration of M_dcyt_c
   5.70801 ∆rG' for R_DCYTt2pp + 5.70801 ∆rG' for R_NTD3 -> 5.70801 ∆rG' for R_DCYTD  (cytosol)

5394. log reactant concentration of M_cmp_p
   5.70801 ∆rG' for R_CMPtex -> 5.70801 ∆rG' for R_NTD4pp  (cytosol)

5395. log reactant concentration of M_dtmp_p
   5.70801 ∆rG' for R_DTMPtex -> 5.70801 ∆rG' for R_NTD5pp  (cytosol)

5396. log reactant concentration of M_thymd_p
   5.70801 ∆rG' for R_THMDtex + 5.70801 ∆rG' for R_NTD5pp -> 5.70801 ∆rG' for R_THMDt2pp_copy1 + 5.70801 ∆rG' for R_THMDt2pp_copy2  (cytosol)

5397. log reactant concentration of M_damp_p
   5.70801 ∆rG' for R_DAMPtex -> 5.70801 ∆rG' for R_NTD6pp  (cytosol)

5398. log reactant concentration of M_dad_2_p
   5.70801 ∆rG' for R_NTD6pp + 5.70801 ∆rG' for R_DADNtex -> 5.70801 ∆rG' for R_DADNt2pp  (cytosol)

5399. log reactant concentration of M_dad_2_c
   5.70801 ∆rG' for R_NTD6 + 5.70801 ∆rG' for R_DADNt2pp -> 5.70801 ∆rG' for R_PUNP2 + 5.70801 ∆rG' for R_DADA  (cytosol)

5400. log reactant concentration of M_din_c
   5.70801 ∆rG' for R_DADA + 5.70801 ∆rG' for R_DINSt2pp + 5.70801 ∆rG' for R_NTD12 -> 5.70801 ∆rG' for R_PUNP6  (cytosol)

5401. log reactant concentration of M_amp_p
   5.70801 ∆rG' for R_AMPtex -> 5.70801 ∆rG' for R_NTD7pp  (cytosol)

5402. log reactant concentration of M_gmp_p
   5.70801 ∆rG' for R_GMPtex -> 5.70801 ∆rG' for R_NTD9pp  (cytosol)

5403. log reactant concentration of M_ala_B_p
   5.70801 ∆rG' for R_BALAtex -> 5.70801 ∆rG' for R_BALAt2pp  (cytosol)

5404. log reactant concentration of M_fruur_p
   5.70801 ∆rG' for R_FRUURtex -> 5.70801 ∆rG' for R_FRUURt2rpp  (cytosol)

5405. log reactant concentration of M_dca_p
   5.70801 ∆rG' for R_DCAtex -> 5.70801 ∆rG' for R_FACOAL100t2pp  (cytosol)

5406. log reactant concentration of M_glyc__R_p
   5.70801 ∆rG' for R_GLYCAtex -> 5.70801 ∆rG' for R_GLYCAt2rpp  (cytosol)

5407. log reactant concentration of M_mmet_p
   5.70801 ∆rG' for R_MMETtex -> 5.70801 ∆rG' for R_MMETt2pp  (cytosol)

5408. log reactant concentration of M_mmet_c
   5.70801 ∆rG' for R_MMETt2pp -> 5.70801 ∆rG' for R_HCYSMT2  (cytosol)

5409. log reactant concentration of M_dimp_p
   5.70801 ∆rG' for R_DIMPtex -> 5.70801 ∆rG' for R_NTD12pp  (cytosol)

5410. log reactant concentration of M_din_p
   5.70801 ∆rG' for R_DINStex + 5.70801 ∆rG' for R_NTD12pp -> 5.70801 ∆rG' for R_DINSt2pp  (cytosol)

5411. log reactant concentration of M_acon_T_c
   -> 5.70801 ∆rG' for R_ACONMT + 5.70801 ∆rG' for R_ACONIs  (cytosol)

5412. log reactant concentration of M_etoh_p
   5.70801 ∆rG' for R_ETOHtex -> 5.70801 ∆rG' for R_ETOHtrpp  (cytosol)

5413. log reactant concentration of M_etoh_c
   5.70801 ∆rG' for R_ETOHtrpp -> 5.70801 ∆rG' for R_ALCD2x  (cytosol)

5414. log reactant concentration of M_athr__L_c
   -> 5.70801 ∆rG' for R_THRA2 + 5.70801 ∆rG' for R_ATHRDHr  (cytosol)

5415. log reactant concentration of M_cellb_e
   -> 5.70801 ∆rG' for R_CELBpts + 5.70801 ∆rG' for R_CLBtex  (cytosol)

5416. log reactant concentration of M_imp_p
   5.70801 ∆rG' for R_IMPtex -> 5.70801 ∆rG' for R_NTD11pp  (cytosol)

5417. log reactant concentration of M_cys__D_p
   5.70801 ∆rG' for R_CYSDtex -> 5.70801 ∆rG' for R_CYSDabcpp  (cytosol)

5418. log reactant concentration of M_cys__D_c
   5.70801 ∆rG' for R_CYSDabcpp -> 5.70801 ∆rG' for R_CYSDDS  (cytosol)

5419. log reactant concentration of M_ppal_c
   -> 5.70801 ∆rG' for R_ALDD3y + 5.70801 ∆rG' for R_PPALtpp  (cytosol)

5420. log reactant concentration of M_ppal_p
   5.70801 ∆rG' for R_PPALtpp + 5.70801 ∆rG' for R_PPALtex ->  (cytosol)

5421. log reactant concentration of M_so2_p
   5.70801 ∆rG' for R_SO2tex -> 5.70801 ∆rG' for R_SO2tpp  (cytosol)

5422. log reactant concentration of M_progly_p
   5.70801 ∆rG' for R_PROGLYtex -> 5.70801 ∆rG' for R_PROGLYabcpp  (cytosol)

5423. log reactant concentration of M_progly_c
   5.70801 ∆rG' for R_PROGLYabcpp -> 5.70801 ∆rG' for R_AMPTASEPG  (cytosol)

5424. log reactant concentration of M_23dappa_p
   5.70801 ∆rG' for R_23DAPPAtex -> 5.70801 ∆rG' for R_23DAPPAt2pp  (cytosol)

5425. log reactant concentration of M_23dappa_c
   5.70801 ∆rG' for R_23DAPPAt2pp -> 5.70801 ∆rG' for R_DAPAL  (cytosol)

5426. log reactant concentration of M_12ppd__R_p
   5.70801 ∆rG' for R_12PPDRtex -> 5.70801 ∆rG' for R_12PPDRtpp  (cytosol)

5427. log reactant concentration of M_f6p_p
   5.70801 ∆rG' for R_F6Ptex -> 5.70801 ∆rG' for R_F6Pt6_2pp  (cytosol)

5428. log reactant concentration of M_gam6p_p
   5.70801 ∆rG' for R_GAMAN6Ptex -> 5.70801 ∆rG' for R_GAM6Pt6_2pp  (cytosol)

5429. log reactant concentration of M_5dglcn_p
   5.70801 ∆rG' for R_5DGLCNtex -> 5.70801 ∆rG' for R_5DGLCNt2rpp  (cytosol)

5430. log reactant concentration of M_galctn__L_p
   5.70801 ∆rG' for R_GALCTNLtex -> 5.70801 ∆rG' for R_GALCTNLt2pp  (cytosol)

5431. log reactant concentration of M_galctn__L_c
   5.70801 ∆rG' for R_GALCTNLt2pp -> 5.70801 ∆rG' for R_GALCTLO  (cytosol)

5432. log reactant concentration of M_mal__D_p
   5.70801 ∆rG' for R_MALDtex -> 5.70801 ∆rG' for R_MALDt2_2pp  (cytosol)

5433. log reactant concentration of M_mal__D_c
   5.70801 ∆rG' for R_MALDt2_2pp -> 5.70801 ∆rG' for R_MALDDH  (cytosol)

5434. log reactant concentration of M_orot_p
   5.70801 ∆rG' for R_OROTtex -> 5.70801 ∆rG' for R_OROTt2_2pp  (cytosol)

5435. log reactant concentration of M_psclys_p
   5.70801 ∆rG' for R_PSCLYStex -> 5.70801 ∆rG' for R_PSCLYSt2pp  (cytosol)

5436. log reactant concentration of M_psclys_c
   5.70801 ∆rG' for R_PSCLYSt2pp -> 5.70801 ∆rG' for R_FRULYSE  (cytosol)

5437. log reactant concentration of M_3ohodcoa_c
   -> 5.70801 ∆rG' for R_HACD8 + 5.70801 ∆rG' for R_ACACT8r  (cytosol)

5438. log reactant concentration of M_LalaDglu_p
   5.70801 ∆rG' for R_LALADGLUtex -> 5.70801 ∆rG' for R_LALADGLUtpp  (cytosol)

5439. log reactant concentration of M_LalaLglu_p
   5.70801 ∆rG' for R_LALALGLUtex -> 5.70801 ∆rG' for R_LALALGLUtpp  (cytosol)

5440. log reactant concentration of M_ttdcap_c
   -> 5.70801 ∆rG' for R_APG3PAT140 + 5.70801 ∆rG' for R_APH140  (cytosol)

5441. log reactant concentration of M_ttdceap_c
   -> 5.70801 ∆rG' for R_APG3PAT141 + 5.70801 ∆rG' for R_APH141  (cytosol)

5442. log reactant concentration of M_ocdceap_c
   -> 5.70801 ∆rG' for R_APG3PAT181 + 5.70801 ∆rG' for R_APH181  (cytosol)

5443. log reactant concentration of M_hdcap_c
   -> 5.70801 ∆rG' for R_APH160 + 5.70801 ∆rG' for R_APG3PAT160  (cytosol)

5444. log reactant concentration of M_meoh_p
   5.70801 ∆rG' for R_MEOHtex -> 5.70801 ∆rG' for R_MEOHtrpp  (cytosol)

5445. log reactant concentration of M_cdg_c
   5.70801 ∆rG' for R_CDGS -> 5.70801 ∆rG' for R_CCGS  (cytosol)

5446. log reactant concentration of M_hdceap_c
   -> 5.70801 ∆rG' for R_APG3PAT161 + 5.70801 ∆rG' for R_APH161  (cytosol)

5447. log reactant concentration of M_ocdcap_c
   -> 5.70801 ∆rG' for R_APG3PAT180 + 5.70801 ∆rG' for R_APH180  (cytosol)

5448. log reactant concentration of M_3hadpcoa_c
   5.70801 ∆rG' for R_DHACOAH -> 5.70801 ∆rG' for R_HADPCOADH3  (cytosol)

5449. log reactant concentration of M_oxadpcoa_c
   5.70801 ∆rG' for R_HADPCOADH3 -> 5.70801 ∆rG' for R_3OXCOAT  (cytosol)

5450. log reactant concentration of M_ch4_p
   5.70801 ∆rG' for R_CH4tex + 5.70801 ∆rG' for R_CH4t2pp ->  (cytosol)

5451. log reactant concentration of M_tartr__D_p
   5.70801 ∆rG' for R_TARTRDtex -> 5.70801 ∆rG' for R_TARTt2_3pp + 5.70801 ∆rG' for R_SUCTARTtpp  (cytosol)

5452. log reactant concentration of M_btn_p
   5.70801 ∆rG' for R_BTNtex -> 5.70801 ∆rG' for R_BTNt2ipp  (cytosol)

5453. log reactant concentration of M_dxylnt_p
   5.70801 ∆rG' for R_DXYLONtex -> 5.70801 ∆rG' for R_DXYLONtpp  (cytosol)

5454. log reactant concentration of M_dxylnt_c
   5.70801 ∆rG' for R_DXYLONtpp -> 5.70801 ∆rG' for R_DXYLTD  (cytosol)

5455. log reactant concentration of M_2ddara_c
   5.70801 ∆rG' for R_DXYLTD -> 5.70801 ∆rG' for R_2DDARAA  (cytosol)

5456. log reactant concentration of M_2dglc_p
   5.70801 ∆rG' for R_2DGLCtex -> 5.70801 ∆rG' for R_2DGLCptspp  (cytosol)

5457. log reactant concentration of M_arbt_p
   5.70801 ∆rG' for R_ARBTtex -> 5.70801 ∆rG' for R_ARBTptspp  (cytosol)

5458. log reactant concentration of M_pydx_p
   5.70801 ∆rG' for R_PYDXtex -> 5.70801 ∆rG' for R_PYDXtpp  (cytosol)

5459. log reactant concentration of M_pydxn_p
   5.70801 ∆rG' for R_PYDXNtex -> 5.70801 ∆rG' for R_PYDXNtpp  (cytosol)

5460. log reactant concentration of M_pydam_p
   5.70801 ∆rG' for R_PYDAMtex -> 5.70801 ∆rG' for R_PYDAMtpp  (cytosol)

5461. log reactant concentration of M_psuri_p
   5.70801 ∆rG' for R_PSURItex -> 5.70801 ∆rG' for R_PSURItpp  (cytosol)

5462. log reactant concentration of M_3hppnl_c
   -> 5.70801 ∆rG' for R_13PPDH2 + 5.70801 ∆rG' for R_3HPADHi  (cytosol)

5463. log reactant concentration of M_chtbs_p
   5.70801 ∆rG' for R_CHTBStex -> 5.70801 ∆rG' for R_CHTBSptspp  (cytosol)

5464. log reactant concentration of M_quin_p
   5.70801 ∆rG' for R_QUIN2tex -> 5.70801 ∆rG' for R_QUIN2tpp  (cytosol)

5465. log reactant concentration of M_quin_c
   5.70801 ∆rG' for R_QUIN2tpp -> 5.70801 ∆rG' for R_QUINDHyi + 5.70801 ∆rG' for R_QUINDH  (cytosol)

5466. log reactant concentration of M_oxa_c
   -> 5.70801 ∆rG' for R_ACOXT + 5.70801 ∆rG' for R_FORCT  (cytosol)

5467. log reactant concentration of M_cysi__L_p
   5.70801 ∆rG' for R_CYSItpp + 5.70801 ∆rG' for R_CYSItex ->  (cytosol)

5468. log reactant concentration of M_dhptdn_c
   -> 5.70801 ∆rG' for R_DHPTDNR + 5.70801 ∆rG' for R_DHPTDNRN  (cytosol)

5469. log reactant concentration of M_lkdr_c
   5.70801 ∆rG' for R_RHMND -> 5.70801 ∆rG' for R_LKDRA  (cytosol)

5470. log reactant concentration of M_urate_p
   5.70801 ∆rG' for R_URATEtex -> 5.70801 ∆rG' for R_URATEtpp  (cytosol)

5471. log reactant concentration of M_4hthr_c
   -> 5.70801 ∆rG' for R_4HTHRA + 5.70801 ∆rG' for R_4HTHRK  (cytosol)

5472. log reactant concentration of M_ddcap_c
   -> 5.70801 ∆rG' for R_APG3PAT120 + 5.70801 ∆rG' for R_APH120  (cytosol)

5473. conc prot P37001
   total protein pool [cytosol] -> Lipid A palmitoyltransferase PagP [extracellular space]
   Genes: pagP [b0622]

5474. conc prot P30147
   total protein pool -> Hydroxypyruvate isomerase  (cytosol)
   Genes: hyi [b0508]

5475. conc prot P23849
   total protein pool -> Trk system potassium uptake protein TrkG  (cytosol)
   Genes: trkG [b1363]

5476. conc prot P08179
   total protein pool -> Phosphoribosylglycinamide formyltransferase  (cytosol)
   Genes: purN [b2500]

5477. conc prot P76080
   total protein pool -> Putative 1,2-phenylacetyl-CoA epoxidase, subunit D  (cytosol)
   Genes: paaD [b1391]

5478. conc prot P60472
   total protein pool -> Ditrans,polycis-undecaprenyl-diphosphate synthase  (cytosol)
   Genes: ispU [b0174]

5479. conc prot P19317
   total protein pool -> Probable nitrate reductase molybdenum cofactor assembly chaperone NarW  (cytosol)
   Genes: narW [b1466]

5480. conc prot P12995
   total protein pool -> Adenosylmethionine-8-amino-7-oxononanoate aminotransferase  (cytosol)
   Genes: bioA [b0774]

5481. conc prot P0A6B7
   total protein pool -> Cysteine desulfurase IscS  (cytosol)
   Genes: iscS [b2530]

5482. conc prot P11446
   total protein pool -> N-acetyl-gamma-glutamyl-phosphate reductase  (cytosol)
   Genes: argC [b3958]

5483. conc prot P0AGI4
   total protein pool -> Xylose transport system permease protein XylH  (cytosol)
   Genes: xylH [b3568]

5484. conc prot P23917
   total protein pool -> Fructokinase  (cytosol)
   Genes: mak [b0394]

5485. conc prot P23843
   total protein pool -> Periplasmic oligopeptide-binding protein OppA  (cytosol)
   Genes: oppA [b1243]

5486. conc prot P37388
   total protein pool -> Xylose import ATP-binding protein XylG  (cytosol)
   Genes: xylG [b3567]

5487. conc prot P0AAX8
   total protein pool [cytosol] -> Probable L,D-transpeptidase YbiS [periplasm]
   Genes: ldtB [b0819]

5488. conc prot P52095
   total protein pool -> Constitutive lysine decarboxylase  (cytosol)
   Genes: ldcC [b0186]

5489. conc prot P69210
   total protein pool -> Spermidine export protein MdtI  (cytosol)
   Genes: mdtI [b1599]

5490. conc prot P0A955
   total protein pool -> KHG/KDPG aldolase  (cytosol)
   Genes: eda [b1850]

5491. conc prot P08203
   total protein pool -> L-ribulose-5-phosphate 4-epimerase AraD  (cytosol)
   Genes: araD [b0061]

5492. conc prot P77150
   total protein pool -> Pyridoxal kinase PdxY  (cytosol)
   Genes: pdxY [b1636]

5493. conc prot P0A6K1
   total protein pool -> Diaminopimelate epimerase  (cytosol)
   Genes: dapF [b3809]

5494. conc prot P75797
   total protein pool -> Glutathione-binding protein GsiB  (cytosol)
   Genes: gsiB [b0830]

5495. conc prot P0AAJ1
   total protein pool -> Probable anaerobic dimethyl sulfoxide reductase chain YnfG  (cytosol)
   Genes: ynfG [b1589]

5496. conc prot P0A715
   total protein pool -> 2-dehydro-3-deoxyphosphooctonate aldolase  (cytosol)
   Genes: kdsA [b1215]

5497. conc prot P0AGB0
   total protein pool -> Phosphoserine phosphatase  (cytosol)
   Genes: serB [b4388]

5498. conc prot P0A8N5
   total protein pool -> Lysine--tRNA ligase, heat inducible  (cytosol)
   Genes: lysU [b4129]

5499. conc prot P0A6F1
   total protein pool -> Carbamoyl phosphate synthase small chain  (cytosol)
   Genes: carA [b0032]

5500. conc prot P52006
   total protein pool -> Nucleoside triphosphatase NudI  (cytosol)
   Genes: nudI [b2251]

5501. conc prot P26646
   total protein pool -> Probable acrylyl-CoA reductase AcuI  (cytosol)
   Genes: yhdH [b3253]

5502. conc prot P77304
   total protein pool -> Dipeptide and tripeptide permease A  (cytosol)
   Genes: dtpA [b1634]

5503. conc prot P39831
   total protein pool -> NADP-dependent 3-hydroxy acid dehydrogenase YdfG  (cytosol)
   Genes: ydfG [b1539]

5504. conc prot P29018
   total protein pool -> Glutathione/L-cysteine transport system ATP-binding/permease protein CydD  (cytosol)
   Genes: cydD [b0887]

5505. conc prot P17115
   total protein pool -> Arabinose 5-phosphate isomerase GutQ  (cytosol)
   Genes: gutQ [b2708]

5506. conc prot P0AEB5
   total protein pool -> Low conductance mechanosensitive channel YnaI  (cytosol)
   Genes: ynaI [b1330]

5507. conc prot P62623
   total protein pool -> 4-hydroxy-3-methylbut-2-enyl diphosphate reductase  (cytosol)
   Genes: ispH [b0029]

5508. conc prot P26612
   total protein pool -> Cytoplasmic alpha-amylase  (cytosol)
   Genes: amyA [b1927]

5509. conc prot P0A6M2
   total protein pool -> Disulfide bond formation protein B  (cytosol)
   Genes: dsbB [b1185]

5510. conc prot P16095
   total protein pool -> L-serine dehydratase 1  (cytosol)
   Genes: sdaA [b1814]

5511. conc prot P31133
   total protein pool -> Putrescine-binding periplasmic protein PotF  (cytosol)
   Genes: potF [b0854]

5512. conc prot Q46845
   total protein pool -> Disulfide-bond oxidoreductase YghU  (cytosol)
   Genes: yghU [b2989]

5513. conc prot P0C0T5
   total protein pool [cytosol] -> Penicillin-insensitive murein endopeptidase [periplasm]
   Genes: mepA [b2328]

5514. conc prot P17445
   total protein pool -> Betaine aldehyde dehydrogenase  (cytosol)
   Genes: betB [b0312]

5515. conc prot P38101
   total protein pool -> Cysteine/O-acetylserine efflux protein  (cytosol)
   Genes: eamB [b2578]

5516. conc prot P0ADV9
   total protein pool -> Lipopolysaccharide export system protein LptC  (cytosol)
   Genes: lptC [b3199]

5517. conc prot P76469
   total protein pool -> 2-keto-3-deoxy-L-rhamnonate aldolase  (cytosol)
   Genes: yfaU [b2245]

5518. conc prot P39396
   total protein pool -> Pyruvate/proton symporter BtsT  (cytosol)
   Genes: btsT [b4354]

5519. conc prot P23877
   total protein pool -> Ferric enterobactin transport system permease protein FepG  (cytosol)
   Genes: fepG [b0589]

5520. conc prot P06721
   total protein pool -> Cystathionine beta-lyase MetC  (cytosol)
   Genes: metC [b3008]

5521. conc prot P37686
   total protein pool -> Probable alcohol dehydrogenase  (cytosol)
   Genes: yiaY [b3589]

5522. conc prot P23878
   total protein pool -> Ferric enterobactin transport ATP-binding protein FepC  (cytosol)
   Genes: fepC [b0588]

5523. conc prot P33931
   total protein pool -> Cytochrome c biogenesis ATP-binding export protein CcmA  (cytosol)
   Genes: ccmA [b2201]

5524. conc prot P05020
   total protein pool -> Dihydroorotase  (cytosol)
   Genes: pyrC [b1062]

5525. conc prot P77622
   total protein pool -> Probable D,D-dipeptide transport ATP-binding protein DdpF  (cytosol)
   Genes: ddpF [b1483]

5526. conc prot P0ADC6
   total protein pool -> Lipopolysaccharide export system permease protein LptG  (cytosol)
   Genes: lptG [b4262]

5527. conc prot Q46822
   total protein pool -> Isopentenyl-diphosphate Delta-isomerase  (cytosol)
   Genes: idi [b2889]

5528. conc prot P08506
   total protein pool [cytosol] -> D-alanyl-D-alanine carboxypeptidase DacC [periplasm]
   Genes: dacC [b0839]

5529. conc prot P77718
   total protein pool -> tRNA sulfurtransferase  (cytosol)
   Genes: thiI [b0423]

5530. conc prot P27241
   total protein pool -> Probable 3-deoxy-manno-octulosonic acid transferase  (cytosol)
   Genes: waaZ [b3624]

5531. conc prot P75796
   total protein pool -> Glutathione import ATP-binding protein GsiA  (cytosol)
   Genes: gsiA [b0829]

5532. conc prot P31467
   total protein pool -> 6-phosphogluconate phosphatase  (cytosol)
   Genes: yieH [b3715]

5533. conc prot P0AAJ8
   total protein pool -> Hydrogenase-2 operon protein HybA  (cytosol)
   Genes: hybA [b2996]

5534. conc prot P60752
   total protein pool -> ATP-dependent lipid A-core flippase  (cytosol)
   Genes: msbA [b0914]

5535. conc prot P71241
   total protein pool -> UDP-glucose:undecaprenyl-phosphate glucose-1-phosphate transferase  (cytosol)
   Genes: wcaJ [b2047]

5536. conc prot P32170
   total protein pool -> L-rhamnose isomerase  (cytosol)
   Genes: rhaA [b3903]

5537. conc prot P30863
   total protein pool -> 2,5-diketo-D-gluconic acid reductase B  (cytosol)
   Genes: dkgB [b0207]

5538. conc prot P75853
   total protein pool -> Putative aliphatic sulfonates-binding protein  (cytosol)
   Genes: ssuA [b0936]

5539. conc prot Q6BEX0
   total protein pool -> Galactofuranose transporter ATP-binding protein YtfR  (cytosol)
   Genes: ytfR [b4485]

5540. conc prot P12998
   total protein pool -> 8-amino-7-oxononanoate synthase  (cytosol)
   Genes: bioF [b0776]

5541. conc prot P62617
   total protein pool -> 2-C-methyl-D-erythritol 2,4-cyclodiphosphate synthase  (cytosol)
   Genes: ispF [b2746]

5542. conc prot P77475
   total protein pool -> Fructose-1-phosphate phosphatase YqaB  (cytosol)
   Genes: yqaB [b2690]

5543. conc prot P33915
   total protein pool -> Inner membrane ABC transporter permease protein YejE  (cytosol)
   Genes: yejE [b2179]

5544. conc prot P0ACV0
   total protein pool -> Lipid A biosynthesis lauroyltransferase  (cytosol)
   Genes: lpxL [b1054]

5545. conc prot P0AG34
   total protein pool -> Homoserine/homoserine lactone efflux protein  (cytosol)
   Genes: rhtB [b3824]

5546. conc prot P77690
   total protein pool -> UDP-4-amino-4-deoxy-L-arabinose--oxoglutarate aminotransferase  (cytosol)
   Genes: arnB [b2253]

5547. conc prot P33030
   total protein pool -> Zinc chaperone YeiR  (cytosol)
   Genes: yeiR [b2173]

5548. conc prot P21437
   total protein pool -> Fructose-1,6-bisphosphatase 2 class 2  (cytosol)
   Genes: yggF [b2930]

5549. conc prot P76052
   total protein pool -> p-aminobenzoyl-glutamate hydrolase subunit B  (cytosol)
   Genes: abgB [b1337]

5550. conc prot P0DP69
   total protein pool -> Putative cryptic phosphonate transport system permease protein PhnE1  (cytosol)
   Genes: phnE1 [b4104]

5551. conc prot P0ABH7
   total protein pool -> Citrate synthase  (cytosol)
   Genes: gltA [b0720]

5552. conc prot P37680
   total protein pool -> L-ribulose-5-phosphate 4-epimerase SgbE  (cytosol)
   Genes: sgbE [b3583]

5553. conc prot P75809
   total protein pool -> 5-amino-6-(5-phospho-D-ribitylamino)uracil phosphatase YbjI  (cytosol)
   Genes: ybjI [b0844]